Path2Models BMID000000140518: D-Arginine and D-ornithine metabolism
Organism: Escherichia coli O8 (strain IAI1)
1 reaction.
The model assigns no subsystems; reactions are grouped by the KEGG pathway of their KEGG reaction, so a group may be only a fragment of its pathway. Arrows are two-way because the pipeline did not curate directions.

reaction | equation | compartment | EC | gene rule | PMID
MNXR6486_i: ornithine racemase | L-ornithinium(1+) <=> D-ornithinium(1+) | intracellular | 5.1.1.10, 5.1.1.12, 5.1.1.9 | - | -